Biosynthesis of unsaturated fatty acids in Bartonella henselae (strain ATCC 49882 / Houston 1)
Subsystem of Path2Models BMID000000140845, a genome-scale metabolic model of Bartonella henselae (strain ATCC 49882 / Houston 1). It holds 5 reactions and 8 genes.
The model assigns no subsystems; reactions are grouped by the KEGG pathway of their KEGG reaction, so a group may be only a fragment of its pathway. Arrows are two-way because the pipeline did not curate directions.

1. R07765, EC 1.3.1.93
   H(+) + NADH(2-) + (2E)-Octadecenoyl-[acp] <-> Octadecanoyl-[acyl-carrier protein] + NAD(+)  (intracellular)
   Genes: BH01270 or BH04310

2. R07764, EC 4.2.1.134
   H2O + (2E)-Octadecenoyl-[acp] <-> 3-Hydroxyoctadecanoyl-[acp]  (intracellular)
   Genes: BH06300

3. R07763, EC 1.1.1.100
   H(+) + 3-Oxostearoyl-[acp] + NADPH <-> 3-Hydroxyoctadecanoyl-[acp] + NADP(+)  (intracellular)
   Genes: BH05350

4. R07759, EC 1.1.1.-, 1.1.1.211, 1.1.1.330
   H(+) + 3-oxooctadecanoyl-CoA(4-) + NADPH <-> 3-hydroxyoctadecanoyl-CoA(4-) + NADP(+)  (intracellular)
   Genes: BH05350

5. R07762, EC 2.3.1.179, 2.3.1.199, 2.3.1.41
   CO(2) + 3-Oxostearoyl-[acp] + holo-[acyl-carrier protein] <-> carboxyacetyl-[acyl-carrier protein] + palmitoyl-[acyl-carrier protein]  (intracellular)
   Genes: BH05370 or BH07440 or BH07450 or BH01280

Genes: BH01270, BH04310, BH06300, BH05370, BH07440, BH07450, BH01280, BH05350